One subsystem of 1261064.4 (emmamglass/Gardnerella_Pangenome), a genome-scale metabolic model of Gardnerella vaginalis JCP8066: 6 reactions and 4 genes.
The model file names no subsystems; reactions are grouped by the subsystem or pathway that their identifiers have in BiGG, VMH, KEGG or MetaCyc, so a group may be only a fragment of its pathway.
Gene identifiers with a prefix, such as gvg:HMPREF0421_20209, appear to be sequence matches in KEGG and can belong to other species.

reaction | equation | compartment | EC | gene rule | PMID
Hydroxymethylpyrimidine Kinase (Phosphorylating) | Toxopyrimidine + ATP <-> ADP + H+ + 4-Amino-5-phosphomethyl-2-methylpyrimidine | cytosol | 2.7.1.49 | gvg:HMPREF0421_20209 | -
Hydroxymethylpyrimidine Phosphokinase | 4-Amino-5-phosphomethyl-2-methylpyrimidine + ATP <-> 4-Amino-2-methyl-5-diphosphomethylpyrimidine + ADP | cytosol | 2.7.4.7 | gvg:HMPREF0421_20209 | -
Hydroxyethylthiazole Kinase | 4-Methyl-5--2-hydroxyethyl-thiazole + ATP <-> 4-Methyl-5--2-phosphoethyl-thiazole + ADP + H+ | cytosol | 2.7.1.50 | gvh:HMPREF9231_0090 | -
Thiamine Pyrophosphokinase | Thiamin + ATP <-> TPP + AMP + H+ | cytosol | 2.7.6.2 | gvg:HMPREF0421_21167 | -
Thiamin Diphosphate Phosphohydrolase | H2O + TPP <-> Phosphate + H+ + Thiamine phosphate | cytosol | 3.6.1.15 | psuu:Psuf_007680 | -
Rxnqt-4191.D | Thiamine phosphate + H2O -> Phosphate + H+ + Thiamin | cytosol | 3.1.3.-, 3.1.3.100, 3.1.3.2 | psuu:Psuf_007680 | -

Subsystem: Thiamine metabolism